Alanine, aspartate and glutamate metabolism - Ornithobacterium rhinotracheale ORT-UMN 88
KEGG pathway ori00250
Organism: Ornithobacterium rhinotracheale ORT-UMN 88 (Prokaryotes > Bacteria > Bacteroidota > Ornithobacterium)
Derived from the reference map by orthology, which does not show that the pathway is active here.
Class: Metabolism > Amino acid metabolism

[Reactions]
- Succinate semialdehyde => Succinate. Succinate semialdehyde + NAD+ + H2O <=> Succinate + NADH + H+ (R00713, EC 1.2.1.16). Catalysed by succinate-semialdehyde dehydrogenase / glutarate-semialdehyde dehydrogenase: Q785_10920.
- Succinate semialdehyde => Succinate. Succinate semialdehyde + NADP+ + H2O <=> Succinate + NADPH + H+ (R00714, EC 1.2.1.16, 1.2.1.79). Catalysed by succinate-semialdehyde dehydrogenase / glutarate-semialdehyde dehydrogenase: Q785_10920.
- L-Glutamate <=> Ammonia + 2-Oxoglutarate. L-Glutamate + NAD+ + H2O <=> 2-Oxoglutarate + Ammonia + NADH + H+ (R00243, EC 1.4.1.3). Catalysed by glutamate dehydrogenase (NAD(P)+): Q785_11245.
- L-Glutamate <=> Ammonia + 2-Oxoglutarate. L-Glutamate + NADP+ + H2O <=> 2-Oxoglutarate + Ammonia + NADPH + H+ (R00248, EC 1.4.1.3). Catalysed by glutamate dehydrogenase (NAD(P)+): Q785_11245.
- L-Glutamate => L-Glutamine. ATP + L-Glutamate + Ammonia <=> ADP + Orthophosphate + L-Glutamine (R00253, EC 6.3.1.2). Catalysed by glutamine synthetase: Q785_01735.
- 2-Oxoglutaramate => 2-Oxoglutarate. 2-Oxoglutaramate + H2O <=> 2-Oxoglutarate + Ammonia (R00269, EC 3.5.1.3). Catalysed by omega-amidase: Q785_03445.
- L-Glutamine => 5-Phosphoribosylamine. 5-Phosphoribosylamine + Diphosphate + L-Glutamate <=> L-Glutamine + 5-Phospho-alpha-D-ribose 1-diphosphate + H2O (R01072, EC 2.4.2.14). Catalysed by amidophosphoribosyltransferase: Q785_05110.
- (S)-1-Pyrroline-5-carboxylate <=> L-Glutamate. (S)-1-Pyrroline-5-carboxylate + NAD+ + 2 H2O <=> L-Glutamate + NADH + H+ (R00707, EC 1.2.1.88). Catalysed by 1-pyrroline-5-carboxylate dehydrogenase: Q785_01925.
- (S)-1-Pyrroline-5-carboxylate <=> L-Glutamate. (S)-1-Pyrroline-5-carboxylate + NADP+ + 2 H2O <=> L-Glutamate + NADPH + H+ (R00708, EC 1.2.1.88). Catalysed by 1-pyrroline-5-carboxylate dehydrogenase: Q785_01925.
- Pyruvate => L-Alanine. L-Alanine + NAD+ + H2O <=> Pyruvate + Ammonia + NADH + H+ (R00396, EC 1.4.1.1). Catalysed by alanine dehydrogenase: Q785_04735.
- 2-Oxosuccinamate => Oxaloacetate. 2-Oxosuccinamate + H2O <=> Oxaloacetate + Ammonia (R00348, EC 3.5.1.3). Catalysed by omega-amidase: Q785_03445.
- L-Aspartate <=> Oxaloacetate. L-Aspartate + 2-Oxoglutarate <=> Oxaloacetate + L-Glutamate (R00355, EC 2.6.1.1). Catalysed by aspartate aminotransferase: Q785_02965, Q785_04555.
- L-Asparagine => L-Aspartate. L-Asparagine + H2O <=> L-Aspartate + Ammonia (R00485, EC 3.5.1.1). Catalysed by L-asparaginase: Q785_06570.
- L-Aspartate => Fumarate. L-Aspartate <=> Fumarate + Ammonia (R00490, EC 4.3.1.1). Catalysed by aspartate ammonia-lyase: aspA (Q785_06650).
- L-Aspartate <=> L-Asparagine. ATP + L-Aspartate + L-Glutamine + H2O <=> AMP + Diphosphate + L-Asparagine + L-Glutamate (R00578, EC 6.3.5.4). Catalysed by asparagine synthase (glutamine-hydrolysing): asnB (Q785_00555).
- L-Aspartate => N6-(1,2-Dicarboxyethyl)-AMP. GTP + IMP + L-Aspartate <=> GDP + Orthophosphate + N6-(1,2-Dicarboxyethyl)-AMP (R01135, EC 6.3.4.4). Catalysed by adenylosuccinate synthase: Q785_09120.
- N6-(1,2-Dicarboxyethyl)-AMP => Fumarate. N6-(1,2-Dicarboxyethyl)-AMP <=> Fumarate + AMP (R01083, EC 4.3.2.2). Catalysed by adenylosuccinate lyase: Q785_09130.
- N-(L-Arginino)succinate => Fumarate. N-(L-Arginino)succinate <=> Fumarate + L-Arginine (R01086, EC 4.3.2.1). Catalysed by argininosuccinate lyase: Q785_08295.
